Pathway: Folate biosynthesis - Mycobacterium sp. KMS
KEGG pathway mkm00790
Organism: Mycobacterium sp. KMS (Prokaryotes > Bacteria > Actinomycetota > Mycobacterium)
The steps and any description are KEGG's general ones. This genome's genes are matched to them by orthology.
Class: Metabolism > Metabolism of cofactors and vitamins

## Tetrahydrofolate biosynthesis, GTP => THF (module M00126, partly present)
1. GTP => Formamidopyrimidine nucleoside triphosphate. GTP + H2O <=> Formamidopyrimidine nucleoside triphosphate (R00428, EC 3.5.4.16). Catalysed by GTP cyclohydrolase IA: Mkms_4855.
2. Formamidopyrimidine nucleoside triphosphate => 2,5-Diaminopyrimidine nucleoside triphosphate. Formamidopyrimidine nucleoside triphosphate + H2O <=> 2,5-Diaminopyrimidine nucleoside triphosphate + Formate (R05046, EC 3.5.4.16). Catalysed by GTP cyclohydrolase IA: Mkms_4855.
3. 2,5-Diaminopyrimidine nucleoside triphosphate <=> 2,5-Diamino-6-(5'-triphosphoryl-3',4'-trihydroxy-2'-oxopentyl)-amino-4-oxopyrimidine (R05048, EC 3.5.4.16). Catalysed by GTP cyclohydrolase IA: Mkms_4855.
4. 2,5-Diamino-6-(5'-triphosphoryl-3',4'-trihydroxy-2'-oxopentyl)-amino-4-oxopyrimidine => 7,8-Dihydroneopterin 3'-triphosphate. 7,8-Dihydroneopterin 3'-triphosphate + H2O <=> 2,5-Diamino-6-(5'-triphosphoryl-3',4'-trihydroxy-2'-oxopentyl)-amino-4-oxopyrimidine (R04639, EC 3.5.4.16). Catalysed by GTP cyclohydrolase IA: Mkms_4855.
5. 7,8-Dihydroneopterin 3'-triphosphate => Dihydroneopterin phosphate. Reaction R04638. No gene is listed for this step.
6. Dihydroneopterin phosphate => 7,8-Dihydroneopterin. Reaction R04621. No gene is listed for this step.
7. 7,8-Dihydroneopterin => 6-(Hydroxymethyl)-7,8-dihydropterin. 7,8-Dihydroneopterin <=> Glycolaldehyde + 6-(Hydroxymethyl)-7,8-dihydropterin (R03504, EC 4.1.2.25). Catalysed by 7,8-dihydroneopterin aldolase/epimerase/oxygenase: Mkms_4853.
8. 6-(Hydroxymethyl)-7,8-dihydropterin => 6-Hydroxymethyl-7,8-dihydropterin diphosphate. ATP + 6-(Hydroxymethyl)-7,8-dihydropterin <=> AMP + 6-Hydroxymethyl-7,8-dihydropterin diphosphate (R03503, EC 2.7.6.3). Catalysed by 2-amino-4-hydroxy-6-hydroxymethyldihydropteridine diphosphokinase: Mkms_4852.
9. From the product of step 7: 6-(Hydroxymethyl)-7,8-dihydropterin => Dihydropteroate. 6-(Hydroxymethyl)-7,8-dihydropterin + 4-Aminobenzoate <=> Dihydropteroate + H2O (R03066, EC 2.5.1.15). Catalysed by dihydropteroate synthase: Mkms_4854, Mkms_4080.
10. From the product of step 8: 6-Hydroxymethyl-7,8-dihydropterin diphosphate => Dihydropteroate. 6-Hydroxymethyl-7,8-dihydropterin diphosphate + 4-Aminobenzoate <=> Diphosphate + Dihydropteroate (R03067, EC 2.5.1.15). Catalysed by dihydropteroate synthase: Mkms_4854, Mkms_4080.
11. Dihydropteroate => Dihydrofolate. ATP + Dihydropteroate + L-Glutamate <=> ADP + Orthophosphate + Dihydrofolate (R02237, EC 6.3.2.12, 6.3.2.17). Catalysed by dihydrofolate synthase / folylpolyglutamate synthase: Mkms_3630.
12. Dihydrofolate <=> Tetrahydrofolate. Tetrahydrofolate + NAD+ <=> Dihydrofolate + NADH + H+ (R00936, EC 1.5.1.3). Catalysed by dihydrofolate reductase: Mkms_2159. Alternatively: Tetrahydrofolate + NADP+ <=> Dihydrofolate + NADPH + H+ (R00939, EC 1.5.1.3). Catalysed by dihydrofolate reductase: Mkms_2159.

## Molybdenum cofactor biosynthesis, GTP => molybdenum cofactor (module M00880, partly present)
1. GTP => (8S)-3',8-Cyclo-7,8-dihydroguanosine 5'-triphosphate. GTP + S-Adenosyl-L-methionine + Reduced acceptor <=> (8S)-3',8-Cyclo-7,8-dihydroguanosine 5'-triphosphate + 5'-Deoxyadenosine + L-Methionine + Acceptor (R09394, EC 4.1.99.22). Catalysed by GTP 3',8-cyclase: Mkms_4564.
2. (8S)-3',8-Cyclo-7,8-dihydroguanosine 5'-triphosphate => Precursor Z. (8S)-3',8-Cyclo-7,8-dihydroguanosine 5'-triphosphate + H2O <=> Precursor Z + Diphosphate (R11372, EC 4.6.1.17). Catalysed by cyclic pyranopterin monophosphate synthase: Mkms_4569.
3. Precursor Z => Molybdopterin. Precursor Z + 2 Thiocarboxy-[sulfur-carrier protein] <=> Molybdopterin + 2 Sulfur-carrier protein (R09395, EC 2.8.1.12). Catalysed by molybdopterin synthase catalytic subunit: Mkms_4567.
4. Molybdopterin => Adenylated molybdopterin. Reaction R09726. No gene is listed for this step.
5. Adenylated molybdopterin => Molybdoenzyme molybdenum cofactor. Adenylated molybdopterin + Molybdate <=> Molybdoenzyme molybdenum cofactor + AMP + H2O (R09735, EC 2.10.1.1). Catalysed by molybdopterin molybdotransferase: Mkms_0608, Mkms_4375.

## Further reactions
GTP => 2,5-Diamino-6-(5-phospho-D-ribosylamino)pyrimidin-4(3H)-one. GTP + 4 H2O <=> Formate + 2,5-Diamino-6-(5-phospho-D-ribosylamino)pyrimidin-4(3H)-one + 2 Orthophosphate (R00425, EC 3.5.4.25). Catalysed by 3,4-dihydroxy 2-butanone 4-phosphate synthase / GTP cyclohydrolase II: Mkms_2437.
7,8-Dihydroneopterin => 7,8-Dihydroxanthopterin. 7,8-Dihydroneopterin + Oxygen <=> 7,8-Dihydroxanthopterin + Formate + Glycolaldehyde (R11037, EC 1.13.11.81). Catalysed by 7,8-dihydroneopterin aldolase/epimerase/oxygenase: Mkms_4853.
7,8-Dihydroneopterin <=> 7,8-Dihydromonapterin (R11073, EC 5.1.99.8). Catalysed by 7,8-dihydroneopterin aldolase/epimerase/oxygenase: Mkms_4853.
Dihydrofolate <=> Folate. Dihydrofolate + NAD+ <=> Folate + NADH + H+ (R02235, EC 1.5.1.3). Catalysed by dihydrofolate reductase: Mkms_2159.
Folate => Tetrahydrofolate. Tetrahydrofolate + 2 NAD+ <=> Folate + 2 NADH + 2 H+ (R00937, EC 1.5.1.3). Catalysed by dihydrofolate reductase: Mkms_2159.
Tetrahydrofolate <=> THF-L-glutamate. ATP + Tetrahydrofolate + L-Glutamate <=> ADP + Orthophosphate + THF-L-glutamate (R00942, EC 6.3.2.17). Catalysed by dihydrofolate synthase / folylpolyglutamate synthase: Mkms_3630.
Folate => Tetrahydrofolate. Tetrahydrofolate + 2 NADP+ <=> Folate + 2 NADPH + 2 H+ (R00940, EC 1.5.1.3). Catalysed by dihydrofolate reductase: Mkms_2159.
Dihydrofolate <=> Folate. Dihydrofolate + NADP+ <=> Folate + NADPH + H+ (R02236, EC 1.5.1.3). Catalysed by dihydrofolate reductase: Mkms_2159.
4a-Hydroxytetrahydrobiopterin => Dihydrobiopterin. 4a-Hydroxytetrahydrobiopterin <=> Dihydrobiopterin + H2O (R04734, EC 4.2.1.96). Catalysed by 4a-hydroxytetrahydrobiopterin dehydratase: Mkms_4119.
7,8-Dihydrobiopterin => Tetrahydrobiopterin. Tetrahydrobiopterin + NADP+ <=> 7,8-Dihydrobiopterin + NADPH + H+ (R11765, EC 1.5.1.3). Catalysed by dihydrofolate reductase: Mkms_2159.
Molybdoenzyme molybdenum cofactor => Guanylyl molybdenum cofactor. Molybdoenzyme molybdenum cofactor + GTP <=> Guanylyl molybdenum cofactor + Diphosphate (R11581, EC 2.7.7.77). Catalysed by molybdenum cofactor guanylyltransferase: Mkms_3638.
Chorismate => 4-Amino-4-deoxychorismate. Chorismate + L-Glutamine <=> 4-Amino-4-deoxychorismate + L-Glutamate (R01716, EC 2.6.1.85). Catalysed by para-aminobenzoate synthetase component II: Mkms_0022; para-aminobenzoate synthetase component I: Mkms_4358.
4-Amino-4-deoxychorismate => 4-Aminobenzoate. 4-Amino-4-deoxychorismate <=> 4-Aminobenzoate + Pyruvate (R05553, EC 4.1.3.38). Catalysed by 4-amino-4-deoxychorismate lyase: Mkms_4622.
THF-polyglutamate <=> THF-polyglutamate. ATP + THF-polyglutamate(n) + L-Glutamate <=> ADP + Orthophosphate + THF-polyglutamate(n+1) (R04241, EC 6.3.2.17). Catalysed by dihydrofolate synthase / folylpolyglutamate synthase: Mkms_3630.

## Compounds on the reference map, across all species
GTP; Tetrahydrofolate; 5-Phospho-alpha-D-ribose 1-diphosphate; 4-Hydroxybenzoate; Chorismate; Glycolaldehyde; Dihydrobiopterin; Tetrahydrobiopterin; Dihydrofolate; Folate; 4-Aminobenzoate; Sepiapterin; Dihydropteroate; 5,6,7,8-Tetrahydromethanopterin; 6-(Hydroxymethyl)-7,8-dihydropterin; 2,5-Diamino-6-(5-phospho-D-ribosylamino)pyrimidin-4(3H)-one; Pyrimidodiazepine; 7,8-Dihydrobiopterin; THF-polyglutamate; 6-Pyruvoyltetrahydropterin; 6-Lactoyl-5,6,7,8-tetrahydropterin; 6-Hydroxymethyl-7,8-dihydropterin diphosphate; 7,8-Dihydroneopterin; 7,8-Dihydroneopterin 3'-triphosphate; Formamidopyrimidine nucleoside triphosphate; 2,5-Diaminopyrimidine nucleoside triphosphate; Molybdopterin; Dihydroneopterin phosphate; Neopterin; 7,8-Dihydromethanopterin; 2,5-Diamino-6-(5'-triphosphoryl-3',4'-trihydroxy-2'-oxopentyl)-amino-4-oxopyrimidine; Biopterin; THF-L-glutamate; 4-Amino-4-deoxychorismate; 4a-Hydroxytetrahydrobiopterin; 7-Cyano-7-carbaguanine; 7-Aminomethyl-7-carbaguanine; Molybdoenzyme molybdenum cofactor; Precursor Z; Tetrahydrosarcinapterin; Adenylated molybdopterin; Guanylyl molybdenum cofactor; 6-Carboxy-5,6,7,8-tetrahydropterin; 7-Carboxy-7-carbaguanine; L-threo-Tetrahydrobiopterin; 4-(beta-D-Ribofuranosyl)aniline 5'-phosphate; N-[(7,8-Dihydropterin-6-yl)methyl]-4-(beta-D-ribofuranosyl)aniline 5'-phosphate; 7,8-Dihydroneopterin 2'-phosphate; 7,8-Dihydroneopterin 2',3'-cyclic phosphate; 5,6,7,8-Tetrahydromonapterin; 7,8-Dihydromonapterin; 7,8-Dihydroxanthopterin; 7,8-Dihydromonapterin 3'-triphosphate; 4-(beta-D-Ribofuranosyl)phenol 5'-phosphate; (8S)-3',8-Cyclo-7,8-dihydroguanosine 5'-triphosphate; Cytidylyl molybdenum cofactor; Thio-molybdenum cofactor; 6-(1'-Hydroxy-2'-oxopropyl)-tetrahydropterin

## Related pathways
Purine metabolism; Benzoate degradation; Phenylalanine, tyrosine and tryptophan biosynthesis; One carbon pool by folate; Methane metabolism
